Tyrosine metabolism - Bacillus sp. R45
KEGG pathway bacx00350
Organism: Bacillus sp. R45 (Prokaryotes > Bacteria > Bacilli > Bacillus)
Genes are placed on KEGG's reference pathway by orthology. The organism may not use every step.
Only part of this genome's gene assignments is listed here.
Class: Metabolism > Amino acid metabolism

Reactions
* L-Tyrosine <=> 3-(4-Hydroxyphenyl)pyruvate. L-Tyrosine + 2-Oxoglutarate <=> 3-(4-Hydroxyphenyl)pyruvate + L-Glutamate (R00734, EC 2.6.1.9). Catalysed by histidinol-phosphate aminotransferase: hisC (L3V45_10935).
